584657.9 (emmamglass/ProbioticsAndWomensHealth): Phenylalanine metabolism
Organism: Intrasporangium chromatireducens Q5-1
26 reactions and 72 genes.
The model file names no subsystems; reactions are grouped by the subsystem or pathway that their identifiers have in BiGG, VMH, KEGG or MetaCyc, so a group may be only a fragment of its pathway.
Gene identifiers with a prefix, such as aef:GEV26_16410, appear to be sequence matches in KEGG and can belong to other species.

reaction | equation | compartment | EC | gene rule | PMID
rxn16678_c: 2-(1,2-Epoxy-1,2-Dihydrophenyl)Acetyl-Coa Isomerase | 2-Oxepin-2(3H)-ylideneacetyl-CoA -> 2-(1,2-Epoxy-1,2-dihydrophenyl)acetyl-CoA | cytosol | 5.3.3.18 | aef:GEV26_16410 or mir:OCQ_16460 or bbe:BBR47_50010 or orm:HTY61_02765 or aalg:AREALGSMS7_02917 or paut:Pdca_50600 or rmr:Rmar_2204 or ica:Intca_2598 or nfa:NFA_41970 | -
rxn38254_c: Phenylalanine Transaminase | L-Glutamate + Phenylpyruvate <-> 2-Oxoglutarate + L-Phenylalanine | cytosol | 2.6.1.1, 2.6.1.5, 2.6.1.57 | ica:Intca_0247 or cku:UL82_00420 or krs:EQG70_05665 or ica:Intca_1539 or pmut:DPM13_18890 | -
rxn37816_c: 2,3-Dehydroadipyl-Coa Hydratase | (3S)-3-Hydroxyadipyl-CoA <-> H2O + 5-Carboxy-2-pentenoyl-CoA | cytosol | 4.2.1.17 | myv:G155_24180 or toy:FO059_16070 or ica:Intca_0259 or fal:FRAAL4766 or nca:Noca_0802 or roa:Pd630_LPD06098 or arw:MB46_11900 or dex:HWD60_13890 | -
rxn38535_c: 3-oxo-5,6-dehydrosuberyl-CoA thiolase | (5Z)-7-carboxy-3-oxohept-5-enoyl-CoA + CoA <-> Acetyl-CoA + 5-Carboxy-2-pentenoyl-CoA | cytosol | 2.3.1.16 | aef:GEV26_16410 or mir:OCQ_16460 or bbe:BBR47_50010 or orm:HTY61_02765 or aalg:AREALGSMS7_02917 or paut:Pdca_50600 or rmr:Rmar_2204 or ica:Intca_2598 or nfa:NFA_41970 | -
rxn00598_c: Succinyl-CoA:acetyl-CoA C-acyltransferase | Acetyl-CoA + Succinyl-CoA <-> 3-Oxoadipyl-CoA + CoA | cytosol | 2.3.1.-, 2.3.1.16, 2.3.1.174 | muz:H4N58_00595 or psul:AU252_00950 or rha:RHA1_ro02294 or satk:SA2016_3878 or rop:ROP_45830 | -
rxn37809_c: 3-Hydroxyadipyl-Coa Dehydrogenase | NAD + (3S)-3-Hydroxyadipyl-CoA <-> NADH + H+ + 3-Oxoadipyl-CoA | cytosol | 1.1.1.157, 1.1.1.35 | psim:KR76_24330 or ica:Intca_0237 or msm:MSMEG_4115 or ica:Intca_2421 or arw:MB46_11900 or msm:MSMEG_4116 or mgo:AFA91_09905 | -
rxn32711_c: Acetaldehyde Dehydrogenase (Acetylating) | NAD + CoA + Acetaldehyde <-> NADH + Acetyl-CoA + H+ | cytosol | 1.2.1.10 | stsi:A4E84_36450 | -
rxn32389_c: 2-phenylacetamide amidohydrolase | 2-Phenylacetamide + H2O + H+ <-> NH3 + PACT | cytosol | 3.5.1.4 | lagg:B0E33_10030 or ars:ADJ73_03865 or rer:RER_57950 or fbt:D770_25305 or vei:Veis_0353 or mvq:MYVA_1393 | -
rxn30045_c: Phenylacetate-Coa Ligase | PACT + ATP + CoA -> Phenylacetyl-CoA + PPi + AMP + 2 H+ | cytosol | 6.2.1.30 | dalk:DSCA_28400 or ica:Intca_0358 or ica:Intca_0224 or dov:DSCO28_35770 or dwd:DSCW_47150 or dba:Dbac_1405 | -
rxn04999_c: phenylacetyl-CoA:quinone oxidoreductase | 2 Chinone + H2O + Phenylacetyl-CoA <-> Phenylglyoxylyl-CoA + 2 Quinol | cytosol | 1.17.5.1 | aza:AZKH_2905 | -
rxn05047_c: phenylglyoxylyl-CoA hydrolase | H2O + Phenylglyoxylyl-CoA -> CoA + H+ + Benzoylformate | cytosol | 3.1.2.25 | aza:AZKH_2905 | -
rxn16681_c: R09840 | H2O + Phenylacetyl-CoA -> 2-phenylacetate + CoA + H+ | cytosol | 3.1.2.- | glo:Glov_0130 or ica:Intca_0236 | -
rxn16679_c: Phenylacetyl-Coa:Oxygen Oxidoreductase (1,2-Epoxidizing) | NADPH + O2 + H+ + Phenylacetyl-CoA -> H2O + NADP + 2-(1,2-Epoxy-1,2-dihydrophenyl)acetyl-CoA | cytosol | 1.14.13.149 | pch:EY04_25445 or npn:JI59_20045 or ica:Intca_2187 or ica:Intca_2188 or ica:Intca_2191 or ica:Intca_2189 or ica:Intca_2190 or rsl:RPSI07_mp0488 | -
rxn01037_c: N-Benzoylglycine amidohydrolase | Hippurate + H2O <-> Glycine + Benzoate | cytosol | 3.5.1.32 | pao:Pat9b_5808 or buf:D8682_18605 | -
rxn04601_c: 3-(3-Hydroxyphenyl)Propanoate,Nadh:Oxygen Oxidoreductase (2-Hydroxylating) | Dihydro-3-coumaric acid + NADH + O2 + H+ -> 2,3-Dihydroxyphenylpropanoate + H2O + NAD | cytosol | 1.14.13.127 | bub:BW23_705 | -
rxn04602_c: (2E)-3-(3-Hydroxyphenyl)Prop-2-Enoate,Nadh:Oxygen Oxidoreductase (2-Hydroxylating) | 3-Coumaric acid + NADH + O2 + H+ -> 2,3-dihydroxicinnamic acid + H2O + NAD | cytosol | 1.14.13.127 | bub:BW23_705 | -
rxn04598_c: trans-Cinnamate,NADH:oxygen oxidoreductase (2,3-hydroxylating) | (E)-Cinnamate + NADH + O2 + H+ -> cis-3-(3-Carboxyethenyl)-3,5-cyclohexadiene-1,2-diol + NAD | cytosol | 1.14.12.19 | ssyi:EKG83_27265 or scb:SCAB_6861 or ica:Intca_1108 or ica:Intca_2070 or gru:GCWB2_21195 | -
rxn16677_c: 2-oxepin-2(3H)-ylideneacetyl-CoA hydrolyase | 2-Oxepin-2(3H)-ylideneacetyl-CoA + H2O <-> (5Z)-3,8-dioxooct-5-enoyl-CoA | cytosol | 3.3.2.12, 3.7.1.16 | tth:TT_C0604 | -
rxn16661_c: 3-Oxo-5,6-Dehydrosuberyl-Coa Semialdehyde:Nadp+ Oxidoreductase | (5Z)-3,8-dioxooct-5-enoyl-CoA + H2O + NADP <-> (5Z)-7-carboxy-3-oxohept-5-enoyl-CoA + NADPH + 2 H+ | cytosol | 1.17.1.7, 1.2.1.91 | tth:TT_C0604 | -
rxn04604_c: 2-hydroxy-6-ketononotrienedioate hydrolase | 2-Hydroxy-6-ketononatrienedioate + H2O -> Oxopent-4-enoate + H+ + Fumarate | cytosol | 3.7.1.-, 3.7.1.14 | lpil:LIP_0242 | -
rxn01893_c: 2-oxopent-4-enoate hydratase | Oxopent-4-enoate + H2O <-> 4-Hydroxy-2-oxovalerate | cytosol | 4.2.1.80 | rpy:Y013_15615 | -
rxn00540_c: 4-Hydroxy-2-Oxopentanoate Pyruvate-Lyase (Acetaldehyde-Forming) | Pyruvate + Acetaldehyde <-> 4-Hydroxy-2-oxovalerate | cytosol | 4.1.3.39 | rrz:CS378_24200 | -
rxn01895_c: 2-Hydroxy-6-Oxonona-2,4-Diene-1,9-Dioate Succinylhydrolase | 2-Hydroxy-6-oxonona-2,4-diene-1,9-dioate + H2O -> Succinate + H+ + Oxopent-4-enoate | cytosol | 3.7.1.-, 3.7.1.14 | lpil:LIP_0242 | -
rxn01610_c: Phenylpropanoate:NAD+ delta2-oxidoreductase | NADH + H+ + (E)-Cinnamate <-> Phenylpropanoate + NAD | cytosol | 1.3.1.31 | jde:Jden_1587 or cga:Celgi_2720 | -
rxn04597_c: 3-phenylpropanoate,NADH:oxygen oxidoreductase (2,3-hydroxylating) | Phenylpropanoate + NADH + O2 + H+ -> cis-3-(3-carboxyethyl)-3,5-cyclohexadiene-1,2-diol + NAD | cytosol | 1.14.12.19 | ssyi:EKG83_27265 or scb:SCAB_6861 or ica:Intca_1108 or ica:Intca_2070 or gru:GCWB2_21195 | -
rxn33688_c: Caffeoyl-CoA O-methyltransferase | Caffeoyl-CoA + S-Adenosyl-L-methionine <-> Feruloyl-CoA + S-Adenosyl-homocysteine + H+ | cytosol | 2.1.1.104 | mhd:Marky_1547 | -

Genes: aef:GEV26_16410, mir:OCQ_16460, bbe:BBR47_50010, orm:HTY61_02765, aalg:AREALGSMS7_02917, paut:Pdca_50600, rmr:Rmar_2204, ica:Intca_2598, nfa:NFA_41970, dalk:DSCA_28400, ica:Intca_0358, ica:Intca_0224, dov:DSCO28_35770, dwd:DSCW_47150, dba:Dbac_1405, muz:H4N58_00595, psul:AU252_00950, rha:RHA1_ro02294, satk:SA2016_3878, rop:ROP_45830, ica:Intca_0247, cku:UL82_00420, krs:EQG70_05665, ica:Intca_1539, pmut:DPM13_18890, myv:G155_24180, toy:FO059_16070, ica:Intca_0259, fal:FRAAL4766, nca:Noca_0802, roa:Pd630_LPD06098, arw:MB46_11900, dex:HWD60_13890, lagg:B0E33_10030, ars:ADJ73_03865, rer:RER_57950, fbt:D770_25305, vei:Veis_0353, mvq:MYVA_1393, pao:Pat9b_5808, buf:D8682_18605, psim:KR76_24330, ica:Intca_0237, msm:MSMEG_4115, ica:Intca_2421, msm:MSMEG_4116, mgo:AFA91_09905, aza:AZKH_2905, bub:BW23_705, glo:Glov_0130, ica:Intca_0236, ssyi:EKG83_27265, scb:SCAB_6861, ica:Intca_1108, ica:Intca_2070, gru:GCWB2_21195, pch:EY04_25445, npn:JI59_20045, ica:Intca_2187, ica:Intca_2188, ica:Intca_2191, ica:Intca_2189, ica:Intca_2190, rsl:RPSI07_mp0488, tth:TT_C0604, lpil:LIP_0242, jde:Jden_1587, cga:Celgi_2720, stsi:A4E84_36450, rpy:Y013_15615, mhd:Marky_1547, rrz:CS378_24200